AGORA2 Clostridium perfringens E str JGS1987: Vitamin A metabolism
Organism: Clostridium perfringens E str JGS1987
4 reactions and 10 genes.

- Nicotinamide adenine dinucleotide + All-trans-Retinol <=> proton + Nicotinamide adenine dinucleotide - reduced + All-trans-Retinal in the cytosol. Retinol Dehydrogenase (All-Trans) (EC 1.1.1.1, 1.1.1.105), encoded by I6G60_RS01060 [WP_003459942.1] or AC3_RS19550 or WP_003461207.1 or WP_003462216.1 or AC3_RS07470 or AC3_RS00535 or WP_003474541.1. Rhea 21287; KEGG R02124; MetaNetX MNXR103439.
- All-trans-Retinol <=> 11-cis-retinol in the cytosol. Retinol Isomerase (11-Cis) (EC 5.2.1.7), encoded by tpiA [WP_003450470.1]. MetaNetX MNXR104002.
- Palmitoyl-CoA (n-C16:0CoA) + 11-cis-retinol <=> 11-Cis-Retinyl-Palmitate + Coenzyme A in the cytosol. Long-Chain-Alcohol O-Fatty-Acyltransferase (EC 2.3.1.75, 2.3.1.76, 2.3.1.135), encoded by pta [WP_003458455.1] or AC3_RS14535. KEGG R08381.
- Acyl coenzyme A + All-trans-Retinol <=> Retinyl Ester + Coenzyme A + proton in the cytosol. Acyl-CoA:retinol O-acyltransferase, encoded by pta [WP_003458455.1] or AC3_RS14535.

Genes: pta, AC3_RS14535, I6G60_RS01060, AC3_RS19550, WP_003461207.1, WP_003462216.1, AC3_RS07470, AC3_RS00535, WP_003474541.1, tpiA